One subsystem of Zea_mays_SEED_model (pascalschlaepferprivate/fba_model_tests), a genome-scale metabolic model of an organism or community that the file does not name: 3 reactions.
The model file names no subsystems; reactions are grouped by the subsystem or pathway that their identifiers have in BiGG, VMH, KEGG or MetaCyc, so a group may be only a fragment of its pathway.

1. 6 Carboxyhexanoyl CoA L alanine C carboxyhexanoyltransferase decarboxylating, EC 2.3.1.47
   L-Alanine + H+ + Pimeloyl-CoA -> CoA + CO2 + 8-Amino-7-oxononanoate  (cytosol_0)
   Genes: unknown gene

2. S-Adenosyl-L-methionine:8-amino-7-oxononanoate aminotransferase, EC 2.6.1.62
   S-Adenosyl-L-methionine + 8-Amino-7-oxononanoate <-> 7-8-Diaminononanoate + S-Adenosyl-4-methylthio-2-oxobutanoate  (mitochondria_0)
   Genes: unknown gene

3. 7,8-Diaminononanoate:carbon-dioxide cyclo-ligase, EC 6.3.3.3
   ATP + CO2 + 7-8-Diaminononanoate -> ADP + Phosphate + 3 H+ + Dethiobiotin  (mitochondria_0)
   Genes: unknown gene

Subsystem: Biotin metabolism